One subsystem of AGORA2 Escherichia coli KTE108, a genome-scale metabolic model of Escherichia coli KTE108, version 2.01: 23 reactions and 21 genes.

1. Carbamoyl-Phosphate Synthase (Glutamine-Hydrolysing), EC 6.3.5.5
   2 ATP + L-glutamine + H2O + Bicarbonate → 2 ADP + Carbamoyl phosphate + L-glutamate + 2 H+ + phosphate  (cytosol)
   Genes: 1182704.3.1736_4.peg or 1182704.3.1737_1.peg

2. aspartate carbamoyltransferase, EC 2.1.3.2
   L-aspartate + Carbamoyl phosphate → N-Carbamoyl-L-aspartate + H+ + phosphate  (cytosol)
   Genes: 1182704.3.1580_5.peg

3. Dihydroorotase, EC 3.5.2.3
   (S)-dihydroorotate + H2O ⇌ N-Carbamoyl-L-aspartate + H+  (cytosol)
   Genes: 1182704.3.2836_6.peg

4. CTP Synthase (Glutamine), EC 6.3.4.2
   ATP + L-glutamine + H2O + UTP → ADP + CTP + L-glutamate + 2 H+ + phosphate  (cytosol)
   Genes: 1182704.3.4911_19.peg

5. dihydoorotic acid dehydrogenase (quinone8), EC 1.3.5.2
   (S)-dihydroorotate + Ubiquinone-8 → Orotate + Ubiquinol-8  (cytosol)
   Genes: 1182704.3.2716_12.peg

6. Orotidine-5-phosphate pyrophosphate phosphoribosyltransferase, EC 2.4.2.10
   Orotate + 5-Phospho-alpha-D-ribose 1-diphosphate → Orotidine 5-phosphate + Diphosphate  (cytosol)
   Genes: 1182704.3.836_13.peg

7. Orotidine-5-Phosphate Decarboxylase, EC 4.1.1.23
   H+ + Orotidine 5-phosphate → CO2 + UMP  (cytosol)
   Genes: 1182704.3.3136_14.peg

8. dihydroorotic acid (menaquinone-8), EC 1.3.5.2
   (S)-dihydroorotate + Menaquinone 8 → Menaquinol 8 + Orotate  (cytosol)
   Genes: 1182704.3.2716_12.peg

9. Uridine Kinase (ATP:Uridine), EC 2.7.1.213, 2.7.1.48
   ATP + Uridine → ADP + H+ + UMP  (cytosol)
   Genes: A1WU_RS05305 or WP_001369718.1 or (A1WU_RS00825 or WP_000808388.1)

10. cytidine kinase (dCTP:Cytidine), EC 2.7.1.48
   Cytidine + dCTP → CMP + dCDP + H+  (cytosol)
   Genes: A1WU_RS05305 or (A1WU_RS00825 or WP_000808388.1)

11. cytidine kinase (dUTP:Cytidine), EC 2.7.1.48
   Cytidine + dUTP → CMP + dUDP + H+  (cytosol)
   Genes: A1WU_RS05305 or (A1WU_RS00825 or WP_000808388.1)

12. cytidine kinase (dATP:Cytidine), EC 2.7.1.48
   Cytidine + dATP → CMP + dADP + H+  (cytosol)
   Genes: A1WU_RS05305 or (A1WU_RS00825 or WP_000808388.1)

13. cytidine kinase (dGTP:Cytidine), EC 2.7.1.48
   Cytidine + dGTP → CMP + dGDP + H+  (cytosol)
   Genes: A1WU_RS05305 or (WP_000808388.1 or A1WU_RS00825)

14. cytidine kinase (dTTP:Cytidine), EC 2.7.1.48
   Cytidine + dTTP → CMP + dTDP + H+  (cytosol)
   Genes: A1WU_RS05305 or (WP_000808388.1 or A1WU_RS00825)

15. uridine kinase (GTP:Uridine), EC 2.7.1.48
   GTP + Uridine → GDP + H+ + UMP  (cytosol)
   Genes: A1WU_RS05305 or WP_001369718.1 or (WP_000808388.1 or A1WU_RS00825)

16. uridine kinase (ITP:Uridine), EC 2.7.1.48
   ITP(3-) + Uridine → H+ + IDP(3-) + UMP  (cytosol)
   Genes: A1WU_RS05305 or WP_001369718.1 or (A1WU_RS00825 or WP_000808388.1)

17. uridine kinase (UTP:Uridine), EC 2.7.1.48
   Uridine + UTP → H+ + UDP + UMP  (cytosol)
   Genes: A1WU_RS05305 or (WP_000808388.1 or A1WU_RS00825)

18. uridine kinase (dCTP:Uridine), EC 2.7.1.48
   dCTP + Uridine → dCDP + H+ + UMP  (cytosol)
   Genes: A1WU_RS05305 or (A1WU_RS00825 or WP_000808388.1)

19. uridine kinase (dUTP:Uridine), EC 2.7.1.48
   dUTP + Uridine → dUDP + H+ + UMP  (cytosol)
   Genes: A1WU_RS05305 or (A1WU_RS00825 or WP_000808388.1)

20. uridine kinase (dATP:Uridine), EC 2.7.1.48
   dATP + Uridine → dADP + H+ + UMP  (cytosol)
   Genes: A1WU_RS05305 or (WP_000808388.1 or A1WU_RS00825)

21. uridine kinase (dGTP:Uridine), EC 2.7.1.48
   dGTP + Uridine → dGDP + H+ + UMP  (cytosol)
   Genes: A1WU_RS05305 or (WP_000808388.1 or A1WU_RS00825)

22. uridine kinase (dTTP:Uridine), EC 2.7.1.48
   dTTP + Uridine → dTDP + H+ + UMP  (cytosol)
   Genes: A1WU_RS05305 or (A1WU_RS00825 or WP_000808388.1)

23. yUMP synthetase, EC 4.2.1.70
   alpha-D-Ribose 5-phosphate + uracil ⇌ H2O + Pseudouridine 5-phosphate  (cytosol)
   Genes: (A1WU_RS22480 and A1WU_RS03755) or (A1WU_RS10460 and A1WU_RS15650 and A1WU_RS04690 and A1WU_RS09240 and (A1WU_RS01815 or WP_000079100.1) and A1WU_RS10215)

Genes: 1182704.3.1580_5.peg, 1182704.3.1736_4.peg, 1182704.3.1737_1.peg, 1182704.3.4911_19.peg, 1182704.3.2716_12.peg, 1182704.3.2836_6.peg, 1182704.3.3136_14.peg, 1182704.3.836_13.peg, A1WU_RS05305, WP_001369718.1, A1WU_RS00825, WP_000808388.1, A1WU_RS22480, A1WU_RS03755, A1WU_RS10460, A1WU_RS15650, A1WU_RS04690, A1WU_RS09240, A1WU_RS01815, WP_000079100.1, A1WU_RS10215

Subsystem: Pyrimidine synthesis